One subsystem of 598 (SBRG/Pseudomonas_putida_GEMs), a genome-scale metabolic model of an organism or community that the file does not name: 8 reactions and 7 genes.
The model file names no subsystems; reactions are grouped by the subsystem or pathway that their identifiers have in BiGG, VMH, KEGG or MetaCyc, so a group may be only a fragment of its pathway.

1. arsenite transporter via proton antiport periplasm
   Arsenite [cytosol] + H+ [compartment p] → Arsenite [compartment p] + H+ [cytosol]
   Genes: PP_2717

2. Chromate reductase
   Chromate + 2 H+ + 2 Nicotinamide adenine dinucleotide - reduced + 2 O2 → Chromite + 2 Hydrogen peroxide + 2 Nicotinamide adenine dinucleotide + Superoxide anion  (cytosol)
   Genes: PP_4138

3. Chromate reductase
   Chromate + 2 H+ + 2 Nicotinamide adenine dinucleotide phosphate - reduced + 2 O2 → Chromite + 2 Hydrogen peroxide + 2 Nicotinamide adenine dinucleotide phosphate + Superoxide anion  (cytosol)
   Genes: PP_4138

4. Lead Pb2 ABC transporter efflux periplasm
   ATP [cytosol] + H2O [cytosol] + Pb2 [cytosol] → ADP [cytosol] + H+ [cytosol] + Pb2 [compartment p] + Phosphate [cytosol]
   Genes: PP_5139

5. antimonite transporter via proton antiport periplasm
   H+ [compartment p] + Antimonite [cytosol] → H+ [cytosol] + Antimonite [compartment p]
   Genes: PP_2717

6. zinc Zn2 transport out via proton antiport cytosolexternal
   H+ [compartment p] + Zinc [cytosol] → H+ [cytosol] + Zinc [extracellular space]
   Genes: PP_2410 and PP_2409 and PP_2408

7. zinc Zn2 transport out via proton antiport periplasmexternal
   H+ [compartment p] + Zinc [compartment p] → H+ [cytosol] + Zinc [extracellular space]
   Genes: PP_2410 and PP_2409 and PP_2408

8. Copper Cu2 transport out via proton antiport periplasm
   Copper [cytosol] + H+ [compartment p] + Potassium [compartment p] → Copper [compartment p] + H+ [cytosol] + Potassium [cytosol]
   Genes: PP_0026

Genes: PP_2717, PP_4138, PP_5139, PP_2410, PP_2409, PP_2408, PP_0026

Subsystem: Heavy Metal Tolerance